# Metabolic pathways - Spiroplasma corruscae (part 2 of 2)
KEGG pathway scou01100
Organism: Spiroplasma corruscae (Prokaryotes > Bacteria > Mycoplasmatota > Spiroplasma)
Genes are placed on KEGG's reference pathway by orthology. The organism may not use every step.

Further reactions:
Phosphatidate <=> CDP-diacylglycerol. CTP + Phosphatidate <=> Diphosphate + CDP-diacylglycerol (R01799, EC 2.7.7.41). Catalysed by phosphatidate cytidylyltransferase: cdsA (SCORR_v1c02630).
D-Glucose 1-phosphate <=> D-Glucose 6-phosphate (R08639, EC 5.4.2.2). Catalysed by phosphoglucomutase: manB.
D-Ribose 5-phosphate <=> 5-Phospho-alpha-D-ribose 1-diphosphate. ATP + D-Ribose 5-phosphate <=> AMP + 5-Phospho-alpha-D-ribose 1-diphosphate (R01049, EC 2.7.6.1). Catalysed by ribose-phosphate pyrophosphokinase: prs (SCORR_v1c09870).
2-Oxoadipate <=> Glutaryl-CoA. 2-Oxoadipate + CoA + NAD+ <=> Glutaryl-CoA + CO2 + NADH + H+ (R01933, EC 1.2.1.-). Catalysed by dihydrolipoyl dehydrogenase: pdhD.
Octanoic acid <=> [Lipoyl-carrier protein E2]-N6-octanoyl-L-lysine. ATP + Octanoic acid + Lipoyl-carrier protein E2 <=> [Lipoyl-carrier protein E2]-N6-octanoyl-L-lysine + AMP + Diphosphate (R12429, EC 6.3.1.20). Catalysed by lipoate---protein ligase: lplA (SCORR_v1c04300).
Retinol <=> Retinal. Retinol + NAD+ <=> Retinal + NADH + H+ (R02124, EC 1.1.1.1). Catalysed by alcohol dehydrogenase, propanol-preferring: adhP (SCORR_v1c08820).
CoA <=> Acyl-carrier protein. CoA + Apo-[acyl-carrier protein] <=> Adenosine 3',5'-bisphosphate + Acyl-carrier protein (R01625, EC 2.7.8.7). Catalysed by holo-[acyl-carrier protein] synthase: acpS (SCORR_v1c02540).
Propanoyl-CoA <=> Propanoyl phosphate. Propanoyl-CoA + Orthophosphate <=> Propanoyl phosphate + CoA (R00921, EC 2.3.1.8). Catalysed by phosphate acetyltransferase: pta.
L-Glutamate <=> L-Glutamine. L-Glutamine + H2O <=> L-Glutamate + Ammonia (R00256, EC 6.3.5.5). Catalysed by carbamoyl-phosphate synthase large subunit: carB; carbamoyl-phosphate synthase small subunit: carA.
Ammonia <=> Carbamoyl phosphate. ATP + Ammonia + HCO3- <=> ADP + Carbamoyl phosphate + H2O (R00150, EC 2.7.2.2). Catalysed by carbamate kinase: arcC (SCORR_v1c06760).
Pyruvate <=> Acetyl-CoA. Pyruvate + CoA + NAD+ <=> Acetyl-CoA + CO2 + NADH + H+ (R00209, EC 1.2.1.104). Catalysed by pyruvate dehydrogenase E1 component subunit alpha: pdhA (SCORR_v1c04310); pyruvate dehydrogenase E1 component subunit beta: pdhB (SCORR_v1c04320); dihydrolipoyl dehydrogenase: pdhD; pyruvate dehydrogenase E2 component (dihydrolipoyllysine-residue acetyltransferase): pdhC (SCORR_v1c04330).
Pyruvate <=> Acetyl-CoA. Acetyl-CoA + Formate <=> CoA + Pyruvate (R00212, EC 2.3.1.54). Catalysed by formate C-acetyltransferase: pflD (SCORR_v1c00840).
Pyruvate <=> (S)-Lactate. (S)-Lactate + NAD+ <=> Pyruvate + NADH + H+ (R00703, EC 1.1.1.27). Catalysed by L-lactate dehydrogenase: ldh (SCORR_v1c01310).
Phosphoenolpyruvate <=> Pyruvate. Nucleoside triphosphate + Pyruvate <=> NDP + Phosphoenolpyruvate (R02320, EC 2.7.1.40). Catalysed by pyruvate kinase: pyk.
2-Oxoglutarate <=> Succinyl-CoA. 2-Oxoglutarate + CoA + NAD+ <=> Succinyl-CoA + CO2 + NADH + H+ (R08549, EC 1.2.1.105). Catalysed by dihydrolipoyl dehydrogenase: pdhD.
GTP <=> Guanosine 3'-diphosphate 5'-triphosphate. ATP + GTP <=> AMP + Guanosine 3'-diphosphate 5'-triphosphate (R00429, EC 2.7.6.5). Catalysed by GTP diphosphokinase / guanosine-3',5'-bis(diphosphate) 3'-diphosphatase: relA (SCORR_v1c03520).
Guanosine 3',5'-bis(diphosphate) <=> GDP. Guanosine 3',5'-bis(diphosphate) + H2O <=> GDP + Diphosphate (R00336, EC 3.1.7.2). Catalysed by GTP diphosphokinase / guanosine-3',5'-bis(diphosphate) 3'-diphosphatase: relA.
GDP <=> GTP. GTP + Pyruvate <=> GDP + Phosphoenolpyruvate (R00430, EC 2.7.1.40). Catalysed by pyruvate kinase: pyk.
Guanine <=> GMP. GMP + Diphosphate <=> Guanine + 5-Phospho-alpha-D-ribose 1-diphosphate (R01229, EC 2.4.2.8). Catalysed by hypoxanthine phosphoribosyltransferase: hprT (SCORR_v1c02970), hprT (SCORR_v1c08580), hprT (SCORR_v1c09830).
Xanthine <=> Xanthosine 5'-phosphate. Xanthosine 5'-phosphate + Diphosphate <=> Xanthine + 5-Phospho-alpha-D-ribose 1-diphosphate (R02142, EC 2.4.2.8). Catalysed by hypoxanthine phosphoribosyltransferase: hprT.
Xanthosine <=> Xanthine. Xanthosine + Orthophosphate <=> Xanthine + alpha-D-Ribose 1-phosphate (R02297, EC 2.4.2.1). Catalysed by purine-nucleoside phosphorylase: deoD.
dGTP <=> dGMP. dGTP + H2O <=> dGMP + Diphosphate (R01855, EC 3.6.1.-). Catalysed by XTP/dITP diphosphohydrolase: rdgB (SCORR_v1c03400).
Deoxyguanosine <=> Guanine. Deoxyguanosine + Orthophosphate <=> Guanine + 2-Deoxy-D-ribose 1-phosphate (R01969, EC 2.4.2.1). Catalysed by purine-nucleoside phosphorylase: deoD.
GTP <=> dGTP. GTP + Formate <=> dGTP + CO2 + H2O (R11633, EC 1.1.98.6). Catalysed by ribonucleoside-triphosphate reductase (formate): nrdD (SCORR_v1c00750).
Dihydrofolate <=> Folate. Dihydrofolate + NAD+ <=> Folate + NADH + H+ (R02235, EC 1.5.1.3). Catalysed by dihydrofolate reductase: dfrA.
Folate <=> Tetrahydrofolate. Tetrahydrofolate + 2 NAD+ <=> Folate + 2 NADH + 2 H+ (R00937, EC 1.5.1.3). Catalysed by dihydrofolate reductase: dfrA.
Tetrahydrofolate <=> 10-Formyltetrahydrofolate. L-Methionyl-tRNA + 10-Formyltetrahydrofolate <=> Tetrahydrofolate + N-Formylmethionyl-tRNA (R03940, EC 2.1.2.9). Catalysed by methionyl-tRNA formyltransferase: fmt (SCORR_v1c07240).
Tetrahydrofolate <=> 5,10-Methenyltetrahydrofolate. 5'-Phosphoribosylglycinamide + 5,10-Methenyltetrahydrofolate + H2O <=> 5'-Phosphoribosyl-N-formylglycinamide + Tetrahydrofolate (R04326, EC 2.1.2.2). Catalysed by phosphoribosylglycinamide formyltransferase 1: purN.
Folate <=> Tetrahydrofolate. Tetrahydrofolate + 2 NADP+ <=> Folate + 2 NADPH + 2 H+ (R00940, EC 1.5.1.3). Catalysed by dihydrofolate reductase: dfrA.
Dihydrofolate <=> Folate. Dihydrofolate + NADP+ <=> Folate + NADPH + H+ (R02236, EC 1.5.1.3). Catalysed by dihydrofolate reductase: dfrA.
Adenosine <=> Adenine. Adenosine + Orthophosphate <=> Adenine + alpha-D-Ribose 1-phosphate (R01561, EC 2.4.2.1). Catalysed by purine-nucleoside phosphorylase: deoD.
AMP <=> Adenine. AMP + Diphosphate <=> Adenine + 5-Phospho-alpha-D-ribose 1-diphosphate (R00190, EC 2.4.2.7). Catalysed by adenine phosphoribosyltransferase: apt (SCORR_v1c03510).
dATP <=> dADP. dATP + Pyruvate <=> dADP + Phosphoenolpyruvate (R01138, EC 2.7.1.40). Catalysed by pyruvate kinase: pyk.
dADP <=> dAMP. ATP + dAMP <=> ADP + dADP (R01547, EC 2.7.4.3). Catalysed by adenylate kinase: adk.
Deoxyadenosine <=> Adenine. Deoxyadenosine + Orthophosphate <=> Adenine + 2-Deoxy-D-ribose 1-phosphate (R02557, EC 2.4.2.1). Catalysed by purine-nucleoside phosphorylase: deoD.
ATP <=> dATP. ATP + Formate <=> dATP + CO2 + H2O (R11634, EC 1.1.98.6). Catalysed by ribonucleoside-triphosphate reductase (formate): nrdD.
1-(5'-Phosphoribosyl)-5-amino-4-imidazolecarboxamide <=> 5-Amino-4-imidazolecarboxyamide. 1-(5'-Phosphoribosyl)-5-amino-4-imidazolecarboxamide + Diphosphate <=> 5-Amino-4-imidazolecarboxyamide + 5-Phospho-alpha-D-ribose 1-diphosphate (R04378, EC 2.4.2.7). Catalysed by adenine phosphoribosyltransferase: apt.
Hypoxanthine <=> Deoxyinosine. Deoxyinosine + Orthophosphate <=> Hypoxanthine + 2-Deoxy-D-ribose 1-phosphate (R02748, EC 2.4.2.1). Catalysed by purine-nucleoside phosphorylase: deoD.
IMP <=> Hypoxanthine. IMP + Diphosphate <=> Hypoxanthine + 5-Phospho-alpha-D-ribose 1-diphosphate (R01132, EC 2.4.2.8). Catalysed by hypoxanthine phosphoribosyltransferase: hprT.
IMP <=> GMP. IMP + Ammonia + NADP+ <=> GMP + NADPH + H+ (R01134, EC 1.7.1.7). Catalysed by GMP reductase: guaC (SCORR_v1c03770).
Dimethylallyl diphosphate <=> tRNA containing 6-isopentenyladenosine. Dimethylallyl diphosphate + tRNA adenine <=> Diphosphate + tRNA containing 6-isopentenyladenosine (R01122, EC 2.5.1.75). Catalysed by tRNA dimethylallyltransferase: miaA (SCORR_v1c03360).
2-Oxobutanoate <=> Propanoyl-CoA. 2-Oxobutanoate + CoA <=> Propanoyl-CoA + Formate (R06987, EC 2.3.1.54). Catalysed by formate C-acetyltransferase: pflD.
D-Fructose <=> D-Fructose 6-phosphate. ATP + D-Fructose <=> ADP + D-Fructose 6-phosphate (R00760, EC 2.7.1.4). Catalysed by fructokinase: scrK (SCORR_v1c04240).
D-Fructose 1-phosphate <=> Glycerone phosphate. D-Fructose 1-phosphate <=> Glycerone phosphate + D-Glyceraldehyde (R02568, EC 4.1.2.13). Catalysed by fructose-bisphosphate aldolase, class II: fbaA.
D-Fructose 1-phosphate <=> D-Fructose 1,6-bisphosphate. ATP + D-Fructose 1-phosphate <=> ADP + D-Fructose 1,6-bisphosphate (R13203, EC 2.7.1.56). Catalysed by 1-phosphofructokinase: fruK (SCORR_v1c03590).
D-Fructose <=> D-Fructose 1-phosphate. Protein N(pi)-phospho-L-histidine + D-Fructose <=> Protein histidine + D-Fructose 1-phosphate (R03232, EC 2.7.1.202). Catalysed by fructose PTS system EIIBC or EIIC component: fruA (SCORR_v1c03600), fruA (SCORR_v1c06700), fruA (SCORR_v1c07950).
beta-D-Glucose <=> beta-D-Glucose 6-phosphate. ATP + beta-D-Glucose <=> ADP + beta-D-Glucose 6-phosphate (R01600, EC 2.7.1.2). Catalysed by glucokinase: glk.
alpha-D-Glucose 6-phosphate <=> alpha-D-Glucose. Protein N(pi)-phospho-L-histidine + D-Glucose <=> Protein histidine + alpha-D-Glucose 6-phosphate (R02738, EC 2.7.1.199). Catalysed by sugar PTS system EIIA component: crr (SCORR_v1c00990); glucose PTS system EIICB or EIICBA component: ptsG (SCORR_v1c00810), ptsG (SCORR_v1c03990).
Cytidine <=> Uridine. Cytidine + H2O <=> Uridine + Ammonia (R01878, EC 3.5.4.5). Catalysed by cytidine deaminase: cdd (SCORR_v1c02720).
Cytidine <=> Cytosine. Cytidine + Orthophosphate <=> Cytosine + alpha-D-Ribose 1-phosphate (R02296, EC 2.4.2.2). Catalysed by pyrimidine-nucleoside phosphorylase: deoA.
CMP <=> Cytidine. ATP + Cytidine <=> ADP + CMP (R00513, EC 2.7.1.48). Catalysed by uridine kinase: udk (SCORR_v1c03790).
CMP <=> Cytidine. UTP + Cytidine <=> UDP + CMP (R00516). Catalysed by uridine kinase: udk.
CMP <=> Cytidine. GTP + Cytidine <=> GDP + CMP (R00517, EC 2.7.1.48). Catalysed by uridine kinase: udk.
CMP <=> Cytidine. dATP + Cytidine <=> dADP + CMP (R01548). Catalysed by uridine kinase: udk.
CMP <=> Cytidine. dGTP + Cytidine <=> dGDP + CMP (R02091). Catalysed by uridine kinase: udk.
CMP <=> Cytidine. dCTP + Cytidine <=> dCDP + CMP (R02371). Catalysed by uridine kinase: udk.
CMP <=> Cytidine. dUTP + Cytidine <=> dUDP + CMP (R02372). Catalysed by uridine kinase: udk.
CDP <=> CMP. ATP + CMP <=> ADP + CDP (R00512, EC 2.7.4.25). Catalysed by CMP/dCMP kinase: cmk (SCORR_v1c08010).
dUDP <=> dUMP. ATP + dUMP <=> ADP + dUDP (R02098, EC 2.7.4.9). Catalysed by dTMP kinase: tmk.
dUMP <=> dCMP. dCMP + H2O <=> dUMP + Ammonia (R01663, EC 3.5.4.12). Catalysed by dCMP deaminase: comEB (SCORR_v1c02520).
dUTP <=> UTP. UTP + Formate <=> dUTP + CO2 + H2O (R11635, EC 1.1.98.6). Catalysed by ribonucleoside-triphosphate reductase (formate): nrdD.
CTP <=> dCTP. CTP + Formate <=> dCTP + CO2 + H2O (R11636, EC 1.1.98.6). Catalysed by ribonucleoside-triphosphate reductase (formate): nrdD.
L-Serine <=> 5,10-Methylenetetrahydromethanopterin. L-Serine + 5,6,7,8-Tetrahydromethanopterin <=> 5,10-Methylenetetrahydromethanopterin + Glycine + H2O (R09099, EC 2.1.2.1). Catalysed by glycine hydroxymethyltransferase: glyA.
Chitin <=> N-Acetyl-D-glucosamine. Chitin + H2O <=> N-Acetyl-D-glucosamine + Chitin (R01206, EC 3.2.1.14). Catalysed by chitinase: chiA (SCORR_v1c07930); bifunctional chitinase/lysozyme: SCORR_v1c05570.
Chitin <=> Chitobiose. Chitin + H2O <=> Chitobiose + Chitin (R02334, EC 3.2.1.14). Catalysed by chitinase: chiA; bifunctional chitinase/lysozyme: SCORR_v1c05570.
Hydroxyproline <=> L-1-Pyrroline-3-hydroxy-5-carboxylate. Hydroxyproline + NAD+ <=> L-1-Pyrroline-3-hydroxy-5-carboxylate + NADH + H+ (R03291, EC 1.5.1.2). Catalysed by pyrroline-5-carboxylate reductase: proC.
Hydroxyproline <=> L-1-Pyrroline-3-hydroxy-5-carboxylate. Hydroxyproline + NADP+ <=> L-1-Pyrroline-3-hydroxy-5-carboxylate + NADPH + H+ (R03293, EC 1.5.1.2). Catalysed by pyrroline-5-carboxylate reductase: proC.
alpha-D-Ribose 1-phosphate <=> D-Ribose 5-phosphate (R01057, EC 5.4.2.2). Catalysed by phosphoglucomutase: manB.
UMP <=> Uracil. UMP + Diphosphate <=> Uracil + 5-Phospho-alpha-D-ribose 1-diphosphate (R00966, EC 2.4.2.9). Catalysed by uracil phosphoribosyltransferase: upp (SCORR_v1c00420); pyrimidine operon attenuation protein / uracil phosphoribosyltransferase: pyrR (SCORR_v1c07150).
UMP <=> Uridine. UTP + Uridine <=> UDP + UMP (R00967). Catalysed by uridine kinase: udk.
UMP <=> Uridine. GTP + Uridine <=> GDP + UMP (R00968, EC 2.7.1.48). Catalysed by uridine kinase: udk.
UMP <=> Uridine. ITP + Uridine <=> IDP + UMP (R00970). Catalysed by uridine kinase: udk.
UMP <=> Uridine. dGTP + Uridine <=> dGDP + UMP (R01880). Catalysed by uridine kinase: udk.
UMP <=> Uridine. dTTP + Uridine <=> dTDP + UMP (R02097). Catalysed by uridine kinase: udk.
UMP <=> Uridine. dCTP + Uridine <=> dCDP + UMP (R02327). Catalysed by uridine kinase: udk.
UMP <=> Uridine. dUTP + Uridine <=> dUDP + UMP (R02332). Catalysed by uridine kinase: udk.
Thiamin diphosphate <=> Thiamin monophosphate. Thiamin diphosphate + H2O <=> Thiamin monophosphate + Orthophosphate (R00615, EC 3.6.1.-). Catalysed by ribosome biogenesis GTPase / thiamine phosphate phosphatase: engC.
Thiamin diphosphate <=> Thiamin triphosphate. Thiamin diphosphate + ADP <=> Thiamin triphosphate + AMP (R11319, EC 2.7.4.3). Catalysed by adenylate kinase: adk.
Sucrose <=> D-Glucose + D-Fructose. Sucrose + H2O <=> D-Fructose + D-Glucose (R00801, EC 3.2.1.26). Catalysed by beta-fructofuranosidase: scrB (SCORR_v1c04230), scrB (SCORR_v1c05440).
alpha,alpha'-Trehalose 6-phosphate <=> D-Glucose. H2O + alpha,alpha'-Trehalose 6-phosphate <=> D-Glucose + D-Glucose 6-phosphate (R00837, EC 3.2.1.93). Catalysed by trehalose-6-phosphate hydrolase: treC (SCORR_v1c06550).
Nicotinate D-ribonucleotide <=> Nicotinate. Nicotinate D-ribonucleotide + Diphosphate + ADP + Orthophosphate <=> Nicotinate + 5-Phospho-alpha-D-ribose 1-diphosphate + ATP + H2O + H+ (R01724, EC 6.3.4.21). Catalysed by nicotinate phosphoribosyltransferase: pncB (SCORR_v1c01440).
Nicotinate D-ribonucleoside <=> Nicotinate. Nicotinate D-ribonucleoside + Orthophosphate <=> Nicotinate + alpha-D-Ribose 1-phosphate + H+ (R02295, EC 2.4.2.1). Catalysed by purine-nucleoside phosphorylase: deoD.
NAD+ <=> NADP+. ATP + NAD+ <=> ADP + NADP+ (R00104, EC 2.7.1.23). Catalysed by NAD+ kinase: ppnK (SCORR_v1c08380).
dGDP <=> dGTP. dGTP + Pyruvate <=> dGDP + Phosphoenolpyruvate (R01858, EC 2.7.1.40). Catalysed by pyruvate kinase: pyk.
dGDP <=> dGMP. ATP + dGMP <=> ADP + dGDP (R02090, EC 2.7.4.8). Catalysed by guanylate kinase: gmk.
dCDP <=> dCMP. ATP + dCMP <=> ADP + dCDP (R01665, EC 2.7.4.25). Catalysed by CMP/dCMP kinase: cmk.
L-Citrulline <=> L-Arginine. L-Arginine + H2O <=> L-Citrulline + Ammonia (R00552, EC 3.5.3.6). Catalysed by arginine deiminase: arcA (SCORR_v1c06730).
Thymine <=> Thymidine. Thymidine + Orthophosphate <=> Thymine + 2-Deoxy-D-ribose 1-phosphate (R01570, EC 2.4.2.2). Catalysed by pyrimidine-nucleoside phosphorylase: deoA.
Thymidine <=> dTMP. ATP + Thymidine <=> ADP + dTMP (R01567, EC 2.7.1.21). Catalysed by thymidine kinase: tdk (SCORR_v1c09630).
Tetrahydrobiopterin <=> 7,8-Dihydrobiopterin. Tetrahydrobiopterin + NADP+ <=> 7,8-Dihydrobiopterin + NADPH + H+ (R11765, EC 1.5.1.3). Catalysed by dihydrofolate reductase: dfrA.
Propanoate <=> Propanoyl phosphate. ATP + Propanoate <=> ADP + Propanoyl phosphate (R01353, EC 2.7.2.1). Catalysed by acetate kinase: ackA.
D-Tagatose 6-phosphate <=> D-Tagatose 1,6-bisphosphate. D-Tagatose 6-phosphate + ATP <=> D-Tagatose 1,6-bisphosphate + ADP (R03236, EC 2.7.1.11). Catalysed by 6-phosphofructokinase 1: pfkA.
D-Tagatose 6-phosphate <=> D-Tagatose 1,6-bisphosphate. CTP + D-Tagatose 6-phosphate <=> CDP + D-Tagatose 1,6-bisphosphate (R03237, EC 2.7.1.11). Catalysed by 6-phosphofructokinase 1: pfkA.
D-Tagatose 6-phosphate <=> D-Tagatose 1,6-bisphosphate. UTP + D-Tagatose 6-phosphate <=> UDP + D-Tagatose 1,6-bisphosphate (R03238, EC 2.7.1.11). Catalysed by 6-phosphofructokinase 1: pfkA.
D-Tagatose 6-phosphate <=> D-Tagatose 1,6-bisphosphate. ITP + D-Tagatose 6-phosphate <=> IDP + D-Tagatose 1,6-bisphosphate (R03239, EC 2.7.1.11). Catalysed by 6-phosphofructokinase 1: pfkA.
3,4-Dihydroxymandelaldehyde <=> 3,4-Dihydroxyphenylethyleneglycol. 3,4-Dihydroxyphenylethyleneglycol + NAD+ <=> 3,4-Dihydroxymandelaldehyde + NADH + H+ (R04880, EC 1.1.1.1). Catalysed by acetaldehyde dehydrogenase / alcohol dehydrogenase: adhE; alcohol dehydrogenase, propanol-preferring: adhP.
3'-Phosphoadenylyl sulfate <=> Adenylyl sulfate. 3'-Phosphoadenylyl sulfate + H2O <=> Adenylyl sulfate + Orthophosphate (R00508, EC 3.1.3.7). Catalysed by bifunctional oligoribonuclease and PAP phosphatase NrnA: nrnA (SCORR_v1c03970), nrnA (SCORR_v1c07760), SCORR_v1c09640.
Raffinose <=> Melibiose. Raffinose + H2O <=> Melibiose + D-Fructose (R02410, EC 3.2.1.26). Catalysed by beta-fructofuranosidase: scrB.
Stachyose <=> D-Gal alpha 1->6D-Gal alpha 1->6D-Glucose. Stachyose + H2O <=> D-Gal alpha 1->6D-Gal alpha 1->6D-Glucose + D-Fructose (R03635, EC 3.2.1.26). Catalysed by beta-fructofuranosidase: scrB.
sn-Glycerol 3-phosphate <=> Glycerone phosphate. sn-Glycerol 3-phosphate + NAD+ <=> Glycerone phosphate + NADH + H+ (R00842, EC 1.1.1.94). Catalysed by glycerol-3-phosphate dehydrogenase (NAD(P)+): gpsA (SCORR_v1c07990).
sn-Glycerol 3-phosphate <=> Glycerone phosphate. sn-Glycerol 3-phosphate + NADP+ <=> Glycerone phosphate + NADPH + H+ (R00844, EC 1.1.1.94). Catalysed by glycerol-3-phosphate dehydrogenase (NAD(P)+): gpsA.
sn-Glycerol 3-phosphate <=> 1-Acyl-sn-glycerol 3-phosphate. Acyl phosphate + sn-Glycerol 3-phosphate <=> 1-Acyl-sn-glycerol 3-phosphate + Orthophosphate (R12241, EC 2.3.1.275). Catalysed by acyl phosphate:glycerol-3-phosphate acyltransferase: plsY (SCORR_v1c04920).
N-Acetyl-D-glucosamine 6-phosphate <=> D-Glucosamine 6-phosphate. N-Acetyl-D-glucosamine 6-phosphate + H2O <=> D-Glucosamine 6-phosphate + Acetate (R02059, EC 3.5.1.25). Catalysed by N-acetylglucosamine-6-phosphate deacetylase: nagA (SCORR_v1c03890).
CDP-diacylglycerol <=> Phosphatidylglycerophosphate. CDP-diacylglycerol + sn-Glycerol 3-phosphate <=> CMP + Phosphatidylglycerophosphate (R01801, EC 2.7.8.5). Catalysed by CDP-diacylglycerol---glycerol-3-phosphate 3-phosphatidyltransferase: pgsA (SCORR_v1c01510).
D-Glucose 6-phosphate <=> D-Glucose. ATP + D-Glucose <=> ADP + D-Glucose 6-phosphate (R00299, EC 2.7.1.2). Catalysed by glucokinase: glk.
D-Glucose 6-phosphate <=> D-Fructose 6-phosphate (R00771, EC 5.3.1.9). Catalysed by glucose-6-phosphate isomerase: pgi.
Cys-Gly <=> Glycine + L-Cysteine. Cys-Gly + H2O <=> L-Cysteine + Glycine (R00899, EC 3.4.11.1). Catalysed by leucyl aminopeptidase: SCORR_v1c06610, pepA (SCORR_v1c07200), pepA (SCORR_v1c09470).
R-S-Cysteinylglycine <=> S-Substituted L-cysteine. R-S-Cysteinylglycine + H2O <=> S-Substituted L-cysteine + Glycine (R04951, EC 3.4.11.1). Catalysed by leucyl aminopeptidase: SCORR_v1c06610, pepA.
4-Hydroxy-2-oxoglutarate <=> Glyoxylate. 4-Hydroxy-2-oxoglutarate <=> Pyruvate + Glyoxylate (R00470, EC 4.1.3.42). Catalysed by 2-dehydro-3-deoxyphosphogluconate aldolase / (4S)-4-hydroxy-2-oxoglutarate aldolase: eda.
L-Asparagine <=> L-Aspartate. ATP + L-Aspartate + Ammonia <=> AMP + Diphosphate + L-Asparagine (R00483, EC 6.3.1.1). Catalysed by aspartate--ammonia ligase: asnA (SCORR_v1c00180).
ITP <=> IMP. ITP + H2O <=> IMP + Diphosphate (R00720, EC 3.6.1.66). Catalysed by XTP/dITP diphosphohydrolase: rdgB.
Ethanol <=> Acetaldehyde. Ethanol + NAD+ <=> Acetaldehyde + NADH + H+ (R00754, EC 1.1.1.1). Catalysed by acetaldehyde dehydrogenase / alcohol dehydrogenase: adhE; alcohol dehydrogenase, propanol-preferring: adhP.
Butanal <=> Butanoyl-CoA. Butanal + CoA + NAD+ <=> Butanoyl-CoA + NADH + H+ (R01172, EC 1.2.1.10). Catalysed by acetaldehyde dehydrogenase / alcohol dehydrogenase: adhE.
(R)-S-Lactoylglutathione <=> (R)-Lactate. (R)-S-Lactoylglutathione + H2O <=> Glutathione + (R)-Lactate (R01736, EC 3.1.2.6). Catalysed by hydroxyacylglutathione hydrolase: SCORR_v1c04930.
D-Mannitol 1-phosphate <=> D-Fructose 6-phosphate. D-Mannitol 1-phosphate + NAD+ <=> D-Fructose 6-phosphate + NADH + H+ (R00758, EC 1.1.1.17). Catalysed by mannitol-1-phosphate 5-dehydrogenase: mtlD (SCORR_v1c07190).
Nicotinamide-beta-riboside <=> Nicotinamide. Nicotinamide-beta-riboside + Orthophosphate <=> Nicotinamide + alpha-D-Ribose 1-phosphate (R02294, EC 2.4.2.1). Catalysed by purine-nucleoside phosphorylase: deoD.
Nicotinamide D-ribonucleotide <=> NAD+. ATP + Nicotinamide D-ribonucleotide <=> Diphosphate + NAD+ (R00137, EC 2.7.7.18). Catalysed by nicotinate-nucleotide adenylyltransferase: nadD.
Nicotinamide D-ribonucleotide <=> Nicotinamide. Nicotinamide D-ribonucleotide + Diphosphate <=> Nicotinamide + 5-Phospho-alpha-D-ribose 1-diphosphate (R01271, EC 2.4.2.12). Catalysed by nicotinamide phosphoribosyltransferase: SCORR_v1c03930.
Nicotinamide D-ribonucleotide <=> Nicotinate D-ribonucleotide. Nicotinamide D-ribonucleotide + H2O <=> Nicotinate D-ribonucleotide + Ammonia (R02322, EC 3.5.1.42). Catalysed by nicotinamide-nucleotide amidase: cinA (SCORR_v1c07670).
Deoxycytidine <=> Deoxyuridine. Deoxycytidine + H2O <=> Deoxyuridine + Ammonia (R02485, EC 3.5.4.5). Catalysed by cytidine deaminase: cdd.
Deoxyuridine <=> dUMP. ATP + Deoxyuridine <=> ADP + dUMP (R02099, EC 2.7.1.21). Catalysed by thymidine kinase: tdk.
Deoxyuridine <=> Uracil. Deoxyuridine + Orthophosphate <=> Uracil + 2-Deoxy-D-ribose 1-phosphate (R02484, EC 2.4.2.2, 2.4.2.1). Catalysed by pyrimidine-nucleoside phosphorylase: deoA; purine-nucleoside phosphorylase: deoD.
Mannitol <=> D-Mannitol 1-phosphate. Protein N(pi)-phospho-L-histidine + Mannitol <=> Protein histidine + D-Mannitol 1-phosphate (R02704, EC 2.7.1.197). Catalysed by mannitol PTS system EIICBA or EIICB component: mtlA (SCORR_v1c07170).
beta-D-Fructose 6-phosphate <=> alpha-D-Glucose 6-phosphate. alpha-D-Glucose 6-phosphate <=> beta-D-Fructose 6-phosphate (R02740, EC 5.3.1.9). Catalysed by glucose-6-phosphate isomerase: pgi.
2-Deoxy-D-ribose 5-phosphate <=> D-Glyceraldehyde 3-phosphate. 2-Deoxy-D-ribose 5-phosphate <=> D-Glyceraldehyde 3-phosphate + Acetaldehyde (R01066, EC 4.1.2.4). Catalysed by deoxyribose-phosphate aldolase: deoC (SCORR_v1c03920).
XTP <=> Xanthosine 5'-phosphate. XTP + H2O <=> Xanthosine 5'-phosphate + Diphosphate (R02720, EC 3.6.1.66). Catalysed by XTP/dITP diphosphohydrolase: rdgB.
Pantetheine <=> Pantetheine 4'-phosphate. ATP + Pantetheine <=> ADP + Pantetheine 4'-phosphate (R02971, EC 2.7.1.33). Catalysed by type III pantothenate kinase: coaX.
3-Mercaptolactate <=> Mercaptopyruvate. 3-Mercaptolactate + NAD+ <=> Mercaptopyruvate + NADH + H+ (R03104, EC 1.1.1.27). Catalysed by L-lactate dehydrogenase: ldh.
2',3'-Cyclic AMP <=> 3'-AMP. 2',3'-Cyclic AMP + H2O <=> 3'-AMP (R03537, EC 3.1.4.16). Catalysed by 2',3'-cyclic-nucleotide 2'-phosphodiesterase: SCORR_v1c01970.
2',3'-Cyclic UMP <=> 3'-UMP. 2',3'-Cyclic UMP + H2O <=> 3'-UMP (R03538, EC 3.1.4.16). Catalysed by 2',3'-cyclic-nucleotide 2'-phosphodiesterase: SCORR_v1c01970.
Carbamate <=> Carbamoyl phosphate. ATP + Carbamate <=> ADP + Carbamoyl phosphate (R01395, EC 2.7.2.2, 6.3.5.5). Catalysed by carbamate kinase: arcC; carbamoyl-phosphate synthase large subunit: carB; carbamoyl-phosphate synthase small subunit: carA.
D-Allose 6-phosphate <=> D-Allulose 6-phosphate (R09030, EC 5.3.1.6). Catalysed by ribose 5-phosphate isomerase B: rpiB.
L-Selenocysteine <=> L-Alanine + Hydrogen selenide. L-Selenocysteine + Reduced acceptor <=> Hydrogen selenide + L-Alanine + Acceptor (R03599, EC 4.4.1.16). Catalysed by cysteine desulfurase / selenocysteine lyase: sufS (SCORR_v1c02110).
Glutaminyl-tRNA <=> L-Glutamyl-tRNA(Gln). Glutaminyl-tRNA + L-Glutamate + Orthophosphate + ADP <=> L-Glutamyl-tRNA(Gln) + L-Glutamine + ATP + H2O (R03905, EC 6.3.5.7). Catalysed by aspartyl-tRNA(Asn)/glutamyl-tRNA(Gln) amidotransferase subunit A: gatA (SCORR_v1c01080); aspartyl-tRNA(Asn)/glutamyl-tRNA(Gln) amidotransferase subunit B: gatB (SCORR_v1c01090); aspartyl-tRNA(Asn)/glutamyl-tRNA(Gln) amidotransferase subunit C: gatC (SCORR_v1c01070).
L-Glutamyl-tRNA(Gln) <=> L-Glutamate. ATP + L-Glutamate + tRNA(Gln) <=> AMP + Diphosphate + L-Glutamyl-tRNA(Gln) (R03651, EC 6.1.1.24). Catalysed by nondiscriminating glutamyl-tRNA synthetase: gltX.
2',3'-Cyclic CMP <=> 3'-CMP. 2',3'-Cyclic CMP + H2O <=> 3'-CMP (R03929, EC 3.1.4.16). Catalysed by 2',3'-cyclic-nucleotide 2'-phosphodiesterase: SCORR_v1c01970.
L-Selenomethionine <=> Selenomethionyl-tRNA(Met). ATP + L-Selenomethionine + tRNA(Met) <=> AMP + Diphosphate + Selenomethionyl-tRNA(Met) (R04773, EC 6.1.1.10). Catalysed by methionyl-tRNA synthetase: metS (SCORR_v1c09820).
2',3'-Cyclic GMP <=> Guanosine 3'-phosphate. 2',3'-Cyclic GMP + H2O <=> Guanosine 3'-phosphate (R05135, EC 3.1.4.16). Catalysed by 2',3'-cyclic-nucleotide 2'-phosphodiesterase: SCORR_v1c01970.
trans-3-Chloroallyl aldehyde <=> trans-3-Chloro-2-propene-1-ol. trans-3-Chloro-2-propene-1-ol + NAD+ <=> trans-3-Chloroallyl aldehyde + NADH + H+ (R05233, EC 1.1.1.1). Catalysed by acetaldehyde dehydrogenase / alcohol dehydrogenase: adhE; alcohol dehydrogenase, propanol-preferring: adhP.
cis-3-Chloroallyl aldehyde <=> cis-3-Chloro-2-propene-1-ol. cis-3-Chloro-2-propene-1-ol + NAD+ <=> cis-3-Chloroallyl aldehyde + NADH + H+ (R05234, EC 1.1.1.1). Catalysed by acetaldehyde dehydrogenase / alcohol dehydrogenase: adhE; alcohol dehydrogenase, propanol-preferring: adhP.
(R)-Lipoate <=> Lipoyl-AMP. ATP + (R)-Lipoate <=> Diphosphate + Lipoyl-AMP (R07770, EC 6.3.1.20). Catalysed by lipoate---protein ligase: lplA.
Propan-2-ol <=> Acetone. Propan-2-ol + NAD+ <=> Acetone + NADH + H+ (R10703, EC 1.1.1.-). Catalysed by alcohol dehydrogenase: adh (SCORR_v1c05760).
(R)-Lipoate <=> Enzyme N6-(lipoyl)lysine. ATP + (R)-Lipoate + [Lipoyl-carrier protein]-L-lysine <=> Protein N6-(lipoyl)lysine + AMP + Diphosphate (R11143, EC 6.3.1.20). Catalysed by lipoate---protein ligase: lplA.
Acyl-[acyl-carrier protein] <=> Acyl phosphate. Acyl-[acyl-carrier protein] + Orthophosphate <=> Acyl phosphate + Acyl-carrier protein (R12240, EC 2.3.1.274). Catalysed by phosphate acyltransferase: plsX (SCORR_v1c01870).
(R)-Lipoate <=> Lipoylprotein. ATP + (R)-Lipoate + Glycine cleavage system H <=> Lipoylprotein + AMP + Diphosphate (R12433, EC 6.3.1.20). Catalysed by lipoate---protein ligase: lplA.
Dihydrolipoate <=> Dihydrolipoyl-AMP. ATP + Dihydrolipoate <=> Dihydrolipoyl-AMP + Diphosphate (R12434). Catalysed by lipoate---protein ligase: lplA.

Other genes on the map:
atpB (SCORR_v1c00440): F-type H+-transporting ATPase subunit a [K02108]
atpF (SCORR_v1c00460): F-type H+-transporting ATPase subunit b [K02109]
atpE (SCORR_v1c00450): F-type H+-transporting ATPase subunit c [K02110]
atpA (SCORR_v1c00480): F0F1 ATP synthase subunit alpha [K02111; EC 7.1.2.2, 7.2.2.1]
atpD (SCORR_v1c00500): F0F1 ATP synthase subunit beta [K02112; EC 7.1.2.2, 7.2.2.1]
atpH (SCORR_v1c00470): F-type H+-transporting ATPase subunit delta [K02113]
atpC (SCORR_v1c00510): F-type H+-transporting ATPase subunit epsilon [K02114]
atpG (SCORR_v1c00490): F-type H+-transporting ATPase subunit gamma [K02115]
nagB (SCORR_v1c08870): glucosamine-6-phosphate deaminase [K02564; EC 3.5.99.6]

Modules complete in this genome:
De novo purine biosynthesis, PRPP + glutamine => IMP (M00048)
C1-unit interconversion, prokaryotes (M00140)
Glycolysis, core module involving three-carbon compounds (M00002)
PRPP biosynthesis, ribose-5P => PRPP (M00005)
Glycolysis (Embden-Meyerhof pathway), glucose => pyruvate (M00001)
Coenzyme A biosynthesis, pantothenate => CoA (M00120)
F-type ATPase, prokaryotes and chloroplasts (M00157)
Phosphate acetyltransferase-acetate kinase pathway, acetyl-CoA => acetate (M00579)
Pyruvate oxidation, pyruvate => acetyl-CoA (M00307)

Related pathways:
Glycolysis / Gluconeogenesis; Citrate cycle (TCA cycle); Pentose phosphate pathway; Fructose and mannose metabolism; Galactose metabolism; Oxidative phosphorylation; Arginine biosynthesis; Purine metabolism; Pyrimidine metabolism; Alanine, aspartate and glutamate metabolism; Glycine, serine and threonine metabolism; Cysteine and methionine metabolism; Valine, leucine and isoleucine degradation; Arginine and proline metabolism; Taurine and hypotaurine metabolism; Selenocompound metabolism; Cyanoamino acid metabolism; Glutathione metabolism; Starch and sucrose metabolism; Amino sugar and nucleotide sugar metabolism; Streptomycin biosynthesis; Peptidoglycan biosynthesis; Glycerolipid metabolism; Inositol phosphate metabolism; Glycerophospholipid metabolism; Pyruvate metabolism; Chloroalkane and chloroalkene degradation; Naphthalene degradation; Glyoxylate and dicarboxylate metabolism; Propanoate metabolism; Butanoate metabolism; One carbon pool by folate; Methane metabolism; Carbon fixation by Calvin cycle; Other carbon fixation pathways; Thiamine metabolism; Riboflavin metabolism; Nicotinate and nicotinamide metabolism; Pantothenate and CoA biosynthesis; Lipoic acid metabolism; Folate biosynthesis; Terpenoid backbone biosynthesis; Nitrogen metabolism
